Lactobacillus plantarum strain K35 (Tjmoutinho/Lactobacillus): Reactions with no subsystem (part 2 of 2)
Organism: Lactiplantibacillus plantarum
283 reactions and 249 genes.

142. 12-methyl-tetra-decanoyl-ACP:malonyl-[acyl-carrier-protein] C-acyltransferase (decarboxylating) (rxn05379_c), EC 2.3.1.0
   Malonyl-acyl-carrierprotein- + 12-methyl-tetra-decanoyl-ACP -> CO2 + ACP + 14-methyl-3-oxo-hexa-decanoyl-ACP  (cytosol)
   Genes: (1590_._326_._peg_._253 or 1590_._326_._peg_._822) and 1590_._326_._peg_._257

143. 14-methyl-3-oxo-hexa-decanoyl-ACP:NADP+ oxidoreductase (rxn05380_c), EC 1.1.1.0
   NADPH + H+ + 14-methyl-3-oxo-hexa-decanoyl-ACP -> NADP + 14-methyl-3-hydroxy-hexa-decanoyl-ACP  (cytosol)

144. 14-methyl-3-hydroxy-hexa-decanoyl-ACP hydro-lyase (rxn05381_c), EC 4.2.1.0
   14-methyl-3-hydroxy-hexa-decanoyl-ACP -> H2O + 14-methyl-trans-hexa-dec-2-enoyl-ACP  (cytosol)

145. 14-methyl-trans-hexa-dec-2-enoyl-ACP:NAD+ oxidoreductase (A-specific) (rxn05438_c), EC 1.3.1.0
   NADH + H+ + 14-methyl-trans-hexa-dec-2-enoyl-ACP -> NAD + 14-methyl-hexa-decanoyl-ACP  (cytosol)
   Genes: 1590_._326_._peg_._263

146. DNA replication (rxn13783_c)
   -> DNA replication  (cytosol)
   Genes: 1590_._326_._peg_._1045 and 1590_._326_._peg_._118 and 1590_._326_._peg_._207 and 1590_._326_._peg_._223 and 1590_._326_._peg_._2396 and 1590_._326_._peg_._2405 and 1590_._326_._peg_._2406 and 1590_._326_._peg_._2413 and 1590_._326_._peg_._2721 and 1590_._326_._peg_._2722 and 1590_._326_._peg_._2725 and 1590_._326_._peg_._2726 and 1590_._326_._peg_._2728 and 1590_._326_._peg_._3115 and 1590_._326_._peg_._3121 and 1590_._326_._peg_._3437 and 1590_._326_._peg_._961 and 1590_._326_._peg_._962 and 1590_._326_._peg_._969

147. ATP:guanidinoethyyl-methyl-phosphate phosphotransferase (rxn03046_c), EC 2.7.3.7
   ATP + Guanidinoethyl methyl phosphate <-> ADP + H+ + N'-Phosphoguanidinoethyl methyl phosphate  (cytosol)
   Genes: 1590_._326_._peg_._719

148. ATP:D-ribose-5-phosphate 1-phosphotransferase (rxn00771_c), EC 2.7.1.18
   ATP + H+ + ribose-5-phosphate <-> ADP + Ribose 1,5-bisphosphate  (cytosol)
   Genes: 1590_._326_._peg_._1338

149. isopentadecanoyl-lipoteichoic acid synthesis (n=24), linked, glucose substituted (rxn10304_c), EC 2.4.1.52
   24 UDP-glucose + Isopentadecanoyllipoteichoic acid (n=24), linked, unsubstituted <-> 24 UDP + Isopentadecanoyllipoteichoic acid (n=24), linked, glucose substituted  (cytosol)
   Genes: 1590_._326_._peg_._1746 or 1590_._326_._peg_._1747 or 1590_._326_._peg_._1748 or 1590_._326_._peg_._2352

150. isohexadecanoyl-phosphatidate cytidylyltransferase (rxn10225_c), EC 2.7.7.41
   CTP + 1,2-diisohexadecanoyl-sn-glycerol 3-phosphate <-> PPi + H+ + CDP-1,2-diisohexadecanoylglycerol  (cytosol)
   Genes: 1590_._326_._peg_._2532

151. rxn03463 (rxn03463_c), EC 2.4.99.8
   CMP-N-acetylneuraminate + GT1a <-> CMP + H+ + GQ1  (cytosol)
   Genes: 1590_._326_._peg_._195

152. Lactose galactohydrolase (rxn00816_c), EC 3.2.1.108, 3.2.1.23
   H2O + LACT <-> D-Glucose + Galactose  (cytosol)
   Genes: 1590_._326_._peg_._2098 or 1590_._326_._peg_._2085 or 1590_._326_._peg_._2099 or 1590_._326_._peg_._2085

153. Maltodextrin glucosidase (maltopentaose) (rxn08934_c)
   H2O + Maltopentaose <-> D-Glucose + Maltotetraose  (cytosol)
   Genes: 1590_._326_._peg_._483 or 1590_._326_._peg_._498 or 1590_._326_._peg_._501

154. Maltodextrin glucosidase (maltohexaose) (rxn08935_c)
   H2O + Maltohexaose <-> D-Glucose + Maltopentaose  (cytosol)
   Genes: 1590_._326_._peg_._483 or 1590_._326_._peg_._498 or 1590_._326_._peg_._501

155. Maltodextrin glucosidase (maltotetraose) (rxn08933_c)
   H2O + Maltotetraose <-> D-Glucose + Amylotriose  (cytosol)
   Genes: 1590_._326_._peg_._483 or 1590_._326_._peg_._498 or 1590_._326_._peg_._501

156. D-glucose aldose-ketose-isomerase (rxn00223_c), EC 5.3.1.5
   D-Glucose <-> D-Fructose  (cytosol)
   Genes: 1590_._326_._peg_._1371

157. ATP:D-fructose 6-phosphotransferase (rxn00547_c), EC 2.7.1.1, 2.7.1.4
   ATP + D-Fructose <-> ADP + H+ + D-fructose-6-phosphate  (cytosol)
   Genes: 1590_._326_._peg_._493 or 1590_._326_._peg_._662

158. ITP:D-fructose-6-phosphate 1-phosphotransferase (rxn00557_c), EC 2.7.1.11
   ITP + D-fructose-6-phosphate <-> H+ + IDP + D-fructose-1,6-bisphosphate  (cytosol)
   Genes: 1590_._326_._peg_._1764 or 1590_._326_._peg_._418

159. UTP:D-fructose-6-phosphate 1-phosphotransferase (rxn00556_c), EC 2.7.1.11
   UTP + D-fructose-6-phosphate <-> UDP + H+ + D-fructose-1,6-bisphosphate  (cytosol)
   Genes: 1590_._326_._peg_._1764 or 1590_._326_._peg_._418

160. ADP:D-fructose-6-phosphate 1-phosphotransferase (rxn04043_c), EC 2.7.1.146
   ADP + D-fructose-6-phosphate <-> AMP + 2 H+ + D-fructose-1,6-bisphosphate  (cytosol)
   Genes: 1590_._326_._peg_._1564 or 1590_._326_._peg_._2696

161. CTP:D-fructose-6-phosphate 1-phosphotransferase (rxn00554_c), EC 2.7.1.11
   CTP + D-fructose-6-phosphate <-> H+ + CDP + D-fructose-1,6-bisphosphate  (cytosol)
   Genes: 1590_._326_._peg_._1764 or 1590_._326_._peg_._418

162. D-Mannitol-1-phosphate:NAD+ 5-oxidoreductase (rxn00546_c), EC 1.1.1.17
   NAD + D-mannitol-1-phosphate <-> NADH + H+ + D-fructose-6-phosphate  (cytosol)
   Genes: 1590_._326_._peg_._536 or 1590_._326_._peg_._536

163. D-mannose-6-phosphate aldose-ketose-isomerase (rxn00559_c), EC 5.3.1.8
   D-mannose-6-phosphate <-> D-fructose-6-phosphate  (cytosol)
   Genes: 1590_._326_._peg_._1341

164. D-glucose-6-phosphate aldose-ketose-isomerase (rxn00558_c), EC 5.3.1.9
   D-glucose-6-phosphate <-> D-fructose-6-phosphate  (cytosol)
   Genes: 1590_._326_._peg_._1371

165. Maltodextrin glucosidase (maltoheptaose) (rxn08936_c)
   H2O + Maltoheptaose <-> D-Glucose + Maltohexaose  (cytosol)
   Genes: 1590_._326_._peg_._483 or 1590_._326_._peg_._498 or 1590_._326_._peg_._501

166. Gal-beta1->3GalNAc-beta1->4Gal-beta1->4Glc-beta1->1'Cer galactohydrolase (rxn03462_c), EC 3.2.1.23
   H2O + GA1 <-> Galactose + GA2  (cytosol)
   Genes: 1590_._326_._peg_._2085

167. ATP:nucleoside-phosphate phosphotransferase (rxn05814_c), EC 2.7.4.4
   ATP + Nucleoside phosphate <-> ADP + NDP  (cytosol)
   Genes: 1590_._326_._peg_._204

168. myristoyl-lipoteichoic acid synthesis (n=24), unlinked, D-alanine substituted (rxn10317_c)
   24 ATP + 24 D-Alanine + Myristoyllipoteichoic acid (n=24), linked, unsubstituted -> 24 PPi + 24 AMP + 50 H+ + Myristoyllipoteichoic acid (n=24), linked, D-alanine substituted  (cytosol)
   Genes: 1590_._326_._peg_._2502

169. L-Serine hydro-lyase (adding homocysteine) (rxn00953_c), EC 4.2.1.22
   L-Serine + Homocysteine <-> H2O + Cystathionine  (cytosol)
   Genes: 1590_._326_._peg_._547 or 1590_._326_._peg_._547

170. CDP-diacylglycerol synthetase (n-C14:1) (rxn08308_c), EC 2.7.7.41
   CTP + 1,2-ditetradec-7-enoyl-sn-glycerol 3-phosphate <-> PPi + H+ + CDP-1,2-ditetradec-7-enoylglycerol  (cytosol)
   Genes: 1590_._326_._peg_._2532

171. NADH dehydrogenase (menaquinone-8 & 0 protons) (rxn08971_c), EC 1.6.5.3
   NADH + H+ + Menaquinone 8 -> NAD + Menaquinol 8  (cytosol)
   Genes: 1590_._326_._peg_._2937

172. galactosyltransferase I (LPS core synthesis) (rxn08583_c)
   UDP-glucose + glucosyl-inner core oligosaccharide lipid A <-> UDP + galactosyl-glucosyl-inner core oligosaccharide lipid A  (cytosol)
   Genes: 1590_._326_._peg_._2613

173. quinone reductase (rxn08976_c), EC 1.6.5.2, 1.6.5.3
   NADH + H+ + 2-Demethylmenaquinone 8 -> NAD + 2-Demethylmenaquinol 8  (cytosol)
   Genes: 1590_._326_._peg_._2937

174. rxn03185 (rxn03185_c), EC 2.4.99.8
   CMP-N-acetylneuraminate + GD1a <-> CMP + H+ + GT1b  (cytosol)
   Genes: 1590_._326_._peg_._195

175. rxn02687 (rxn02687_c), EC 1.1.1.379, 1.2.1.-
   NAD + (R)-Mandelate <-> NADH + H+ + Benzoylformate  (cytosol)
   Genes: 1590_._326_._peg_._1436

176. ATP:sedoheptulose 1-phosphotransferase (rxn02703_c), EC 2.7.1.3
   ATP + Volemulose <-> ADP + Sedoheptulose 1-phosphate  (cytosol)
   Genes: 1590_._326_._peg_._780

177. reduced-riboflavin:NAD+ oxidoreductase (rxn08521_c), EC 1.5.1.30, 1.5.1.41
   NADH + 2 H+ + Riboflavin <-> NAD + Reduced riboflavin  (cytosol)
   Genes: 1590_._326_._peg_._192

178. 2-Acetolactate carboxy-lyase (rxn02113_c), EC 4.1.1.5
   H+ + ALCTT -> CO2 + ACTN  (cytosol)
   Genes: 1590_._326_._peg_._2512

179. NAD kinase (dTTP) (rxn10060_c), EC 2.7.1.23
   NAD + TTP <-> NADP + H+ + dTDP  (cytosol)
   Genes: 1590_._326_._peg_._3510

180. methionyl aminopeptidase (rxn12638_c)
   H2O + gly-pro-L -> Glycine + L-Proline  (cytosol)
   Genes: 1590_._326_._peg_._548 or 1590_._326_._peg_._188

181. isotetradecanoyl-phosphatidate cytidylyltransferase (rxn10222_c), EC 2.7.7.41
   CTP + 1,2-diisotetradecanoyl-sn-glycerol 3-phosphate <-> PPi + H+ + CDP-1,2-diisotetradecanoylglycerol  (cytosol)
   Genes: 1590_._326_._peg_._2532

182. lactate oxidation (rxn08792_c), EC 1.1.2.3
   L-Lactate + Ubiquinone-8 -> Pyruvate + Ubiquinol-8  (cytosol)
   Genes: 1590_._326_._peg_._1012 or 1590_._326_._peg_._1200 or 1590_._326_._peg_._1311 or 1590_._326_._peg_._1709 or 1590_._326_._peg_._2212 or 1590_._326_._peg_._2969

183. 2-Acetolactate pyruvate-lyase (carboxylating) (rxn02185_c), EC 2.2.1.6
   TPP + ALCTT <-> Pyruvate + 2-Hydroxyethyl-ThPP  (cytosol)
   Genes: 1590_._326_._peg_._413

184. Biuret amidohydrolase (rxn03848_c), EC 3.5.1.84
   H2O + H+ + Biuret <-> CO2 + NH3 + Urea  (cytosol)
   Genes: 1590_._326_._peg_._1269 or 1590_._326_._peg_._3458

185. D-ribose aldose-ketose-isomerase (rxn00798_c), EC 5.3.1.20
   D-Ribose <-> D-Ribulose  (cytosol)
   Genes: 1590_._326_._peg_._241

186. isopentadecanoyl-lipoteichoic acid synthesis (n=24), unlinked, D-alanine substituted (rxn10322_c)
   24 ATP + 24 D-Alanine + Isopentadecanoyllipoteichoic acid (n=24), linked, unsubstituted -> 24 PPi + 24 AMP + 48 H+ + Isopentadecanoyllipoteichoic acid (n=24), linked, D-alanine substituted  (cytosol)
   Genes: 1590_._326_._peg_._2502

187. 14-methyl-trans-pentadec-2-enoyl-ACP:NAD+ oxidoreductase (A-specific) (rxn05450_c), EC 1.3.1.0
   NADH + H+ + 14-methyl-trans-pentadec-2-enoyl-ACP -> NAD + 14-methyl-pentadecanoyl-ACP  (cytosol)
   Genes: 1590_._326_._peg_._263

188. Undecaprenyl-diphospho-N-acetylmuramoyl-(N-acetylglucosamine)- (rxn03406_c), EC 6.3.1.2
   ATP + NH3 + Undecaprenyl-diphospho-N-acetylmuramoyl-(N-acetylglucosamine)-L-alanyl-D-glutamyl-L-lysyl-D-alanyl-D-alanine -> ADP + Phosphate + H+ + Undecaprenyl-diphospho-N-acetylmuramoyl-(N-acetylglucosamine)-L-alanyl-D-glutaminyl-L-lysyl-D-alanyl-D-alanine  (cytosol)
   Genes: 1590_._326_._peg_._176

189. 10-methyl-trans-undec-2-enoyl-ACP:NAD+ oxidoreductase (A-specific) (rxn05448_c), EC 1.3.1.0
   NADH + H+ + 10-methyl-trans-undec-2-enoyl-ACP -> NAD + 10-methyl-undecanoyl-ACP  (cytosol)
   Genes: 1590_._326_._peg_._263

190. 10-methyl-undecanoyl-ACP:malonyl-[acyl-carrier-protein] C-acyltransferase (decarboxylating) (rxn05425_c), EC 2.3.1.0
   Malonyl-acyl-carrierprotein- + 10-methyl-undecanoyl-ACP -> CO2 + ACP + 12-methyl-3-oxo-tridecanoyl-ACP  (cytosol)
   Genes: (1590_._326_._peg_._253 or 1590_._326_._peg_._822) and 1590_._326_._peg_._257

191. 6-methyl-trans-hept-2-enoyl-ACP:NAD+ oxidoreductase (A-specific) (rxn05446_c), EC 1.3.1.0
   NADH + H+ + 6-methyl-trans-hept-2-enoyl-ACP -> NAD + 6-methyl-heptanoyl-ACP  (cytosol)
   Genes: 1590_._326_._peg_._263

192. 6-methyl-heptanoyl-ACP:malonyl-[acyl-carrier-protein] C-acyltransferase (decarboxylating) (rxn05417_c), EC 2.3.1.0
   Malonyl-acyl-carrierprotein- + 6-methyl-heptanoyl-ACP -> CO2 + ACP + 8-methyl-3-oxo-nonanoyl-ACP  (cytosol)
   Genes: (1590_._326_._peg_._253 or 1590_._326_._peg_._822) and 1590_._326_._peg_._257

193. guanylate kinase (GMP:dATP) (rxn09562_c)
   H+ + dATP + GMP <-> GDP + dADP  (cytosol)
   Genes: 1590_._326_._peg_._204

194. rxn03282 (rxn03282_c), EC 1.1.1.1
   NAD + 5beta-Cholestane-3alpha,7alpha,26-triol <-> NADH + H+ + 3alpha,7alpha-Dihydroxy-5beta-cholestan-26-al  (cytosol)
   Genes: 1590_._326_._peg_._1668 or 1590_._326_._peg_._247 or 1590_._326_._peg_._2698 or 1590_._326_._peg_._2951 or 1590_._326_._peg_._3304

195. Isomaltose 6-alpha-D-glucanohydrolase (rxn01259_c), EC 3.2.1.10
   H2O + Brachiose -> 2 D-Glucose  (cytosol)
   Genes: 1590_._326_._peg_._483 or 1590_._326_._peg_._498 or 1590_._326_._peg_._501

196. RNA transcription (rxn13784_c)
   -> RNA transcription  (cytosol)
   Genes: 1590_._326_._peg_._222 and 1590_._326_._peg_._2471 and 1590_._326_._peg_._2525 and 1590_._326_._peg_._2720 and 1590_._326_._peg_._2754 and 1590_._326_._peg_._2755 and 1590_._326_._peg_._424 and 1590_._326_._peg_._425 and 1590_._326_._peg_._455

197. farnesyl-diphosphate:farnesyl-diphosphate farnesyltransferase (4,4'-diapophytoene forming) (rxn11684_c), EC 2.5.1.96
   2 PPi + 2 H+ + Dehydrosqualene -> 2 Farnesyldiphosphate  (cytosol)
   Genes: 1590_._326_._peg_._2583

198. N-Methylhexanamide amidohydrolase (rxn02584_c), EC 3.5.1.39
   H2O + N-Methylhexanamide <-> Methanamine + Hexanoate  (cytosol)
   Genes: 1590_._326_._peg_._1606

199. CDP-diacylglycerol synthetase (n-C12:0) (rxn08306_c), EC 2.7.7.41
   CTP + 1,2-didodecanoyl-sn-glycerol 3-phosphate <-> PPi + H+ + CDP-1,2-didodecanoylglycerol  (cytosol)
   Genes: 1590_._326_._peg_._2532

200. alpha-D-Hexose 1-phosphate 1,6-phosphomutase (rxn02379_c), EC 5.4.2.2
   alpha-D-Hexose 1-phosphate <-> alpha-D-Hexose 6-phosphate  (cytosol)
   Genes: 1590_._326_._peg_._2749 or 1590_._326_._peg_._2777

201. aldehyde dehydrogenase (aminoacetaldehyde, NAD) (rxn05735_c)
   H2O + NAD + Aminoacetaldehyde -> NADH + Glycine + 2 H+  (cytosol)
   Genes: 1590_._326_._peg_._2762

202. Acetyl-CoA:maltose O-acetyltransferase (rxn01133_c), EC 2.3.1.79
   Acetyl-CoA + Maltose -> CoA + Acetyl-maltose  (cytosol)
   Genes: 1590_._326_._peg_._2155

203. isotetradecanoyl-lipoteichoic acid synthesis (n=24), unlinked, D-alanine substituted (rxn10321_c)
   24 ATP + 24 D-Alanine + Isotetradecanoyllipoteichoic acid (n=24), linked, unsubstituted -> 24 PPi + 24 AMP + 48 H+ + Isotetradecanoyllipoteichoic acid (n=24), linked, D-alanine substituted  (cytosol)
   Genes: 1590_._326_._peg_._2502

204. aminopeptidase (rxn12643_c), EC 3.4.13.18
   H2O + Ala-Leu -> L-Alanine + L-Leucine  (cytosol)
   Genes: 1590_._326_._peg_._548 or 1590_._326_._peg_._188

205. Secondary_alcohol:NAD+ oxidoreductase (rxn05872_c), EC 1.1.1.1
   NAD + Secondary alcohol <-> NADH + H+ + Ketone  (cytosol)
   Genes: 1590_._326_._peg_._1668 or 1590_._326_._peg_._247 or 1590_._326_._peg_._2698 or 1590_._326_._peg_._2951 or 1590_._326_._peg_._3304

206. myristoyl-lipoteichoic acid synthesis (n=24), linked, glucose substituted (rxn10299_c), EC 2.4.1.52
   24 UDP-glucose + Myristoyllipoteichoic acid (n=24), linked, unsubstituted <-> 24 UDP + Myristoyllipoteichoic acid (n=24), linked, glucose substituted  (cytosol)
   Genes: 1590_._326_._peg_._1746 or 1590_._326_._peg_._1747 or 1590_._326_._peg_._1748 or 1590_._326_._peg_._2352

207. Protein biosynthesis (rxn13782_c)
   -> Protein biosynthesis  (cytosol)
   Genes: (1590_._326_._peg_._1167 or 1590_._326_._peg_._419) and (1590_._326_._peg_._165 or 1590_._326_._peg_._845) and (1590_._326_._peg_._314 or 1590_._326_._peg_._366) and 1590_._326_._peg_._1048 and 1590_._326_._peg_._1049 and 1590_._326_._peg_._1050 and 1590_._326_._peg_._1175 and 1590_._326_._peg_._119 and 1590_._326_._peg_._1207 and 1590_._326_._peg_._121 and 1590_._326_._peg_._1212 and 1590_._326_._peg_._122 and 1590_._326_._peg_._1296 and 1590_._326_._peg_._155 and 1590_._326_._peg_._156 and 1590_._326_._peg_._1588 and 1590_._326_._peg_._1614 and 1590_._326_._peg_._1752 and 1590_._326_._peg_._185 and 1590_._326_._peg_._187 and 1590_._326_._peg_._208 and 1590_._326_._peg_._216 and 1590_._326_._peg_._227 and 1590_._326_._peg_._231 and 1590_._326_._peg_._2320 and 1590_._326_._peg_._2473 and 1590_._326_._peg_._2474 and 1590_._326_._peg_._2481 and 1590_._326_._peg_._2488 and 1590_._326_._peg_._2489 and 1590_._326_._peg_._2537 and 1590_._326_._peg_._2727 and 1590_._326_._peg_._2729 and 1590_._326_._peg_._2731 and 1590_._326_._peg_._28 and 1590_._326_._peg_._3032 and 1590_._326_._peg_._3052 and 1590_._326_._peg_._3435 and 1590_._326_._peg_._3436 and 1590_._326_._peg_._3481 and 1590_._326_._peg_._3504 and 1590_._326_._peg_._427 and 1590_._326_._peg_._428 and 1590_._326_._peg_._430 and 1590_._326_._peg_._431 and 1590_._326_._peg_._432 and 1590_._326_._peg_._433 and 1590_._326_._peg_._434 and 1590_._326_._peg_._435 and 1590_._326_._peg_._436 and 1590_._326_._peg_._437 and 1590_._326_._peg_._438 and 1590_._326_._peg_._439 and 1590_._326_._peg_._440 and 1590_._326_._peg_._441 and 1590_._326_._peg_._442 and 1590_._326_._peg_._443 and 1590_._326_._peg_._444 and 1590_._326_._peg_._445 and 1590_._326_._peg_._446 and 1590_._326_._peg_._447 and 1590_._326_._peg_._448 and 1590_._326_._peg_._449 and 1590_._326_._peg_._453 and 1590_._326_._peg_._454 and 1590_._326_._peg_._456 and 1590_._326_._peg_._839 and 1590_._326_._peg_._840 and 1590_._326_._peg_._850 and 1590_._326_._peg_._851 and 1590_._326_._peg_._992 and 1590_._326_._peg_._993

208. aldehyde dehydrogenase (glyoxylate, NAD) (rxn05734_c)
   H2O + NAD + Glyoxalate <-> NADH + 2 H+ + Oxalate  (cytosol)
   Genes: 1590_._326_._peg_._2762

209. CDP-diacylglycerol synthetase (n-C16:1) (rxn08310_c), EC 2.7.7.41
   CTP + 1,2-dihexadec-9-enoyl-sn-glycerol 3-phosphate <-> PPi + H+ + CDP-1,2-dihexadec-9-enoylglycerol  (cytosol)
   Genes: 1590_._326_._peg_._2532

210. anteisopentadecanoyl-phosphatidate cytidylyltransferase (rxn10224_c), EC 2.7.7.41
   CTP + 1,2-dianteisopentadecanoyl-sn-glycerol 3-phosphate <-> PPi + H+ + CDP-1,2-dianteisopentadecanoylglycerol  (cytosol)
   Genes: 1590_._326_._peg_._2532

211. palmitoyl-lipoteichoic acid synthesis (n=24), unlinked, D-alanine substituted (rxn10316_c)
   24 ATP + 24 D-Alanine + Palmitoyllipoteichoic acid (n=24), linked, unsubstituted -> 24 PPi + 24 AMP + 48 H+ + Palmitoyllipoteichoic acid (n=24), linked, D-alanine substituted  (cytosol)
   Genes: 1590_._326_._peg_._2502

212. isohexadecanoyl-lipoteichoic acid synthesis (n=24), unlinked, D-alanine substituted (rxn10324_c)
   24 ATP + 24 D-Alanine + Isohexadecanoyllipoteichoic acid (n=24), linked, unsubstituted -> 24 PPi + 24 AMP + 48 H+ + Isohexadecanoyllipoteichoic acid (n=24), linked, D-alanine substituted  (cytosol)
   Genes: 1590_._326_._peg_._2502

213. Maltodextrin glucosidase (dextrin) (rxn09989_c)
   5 H2O + Dextrin -> 6 D-Glucose  (cytosol)
   Genes: 1590_._326_._peg_._483 or 1590_._326_._peg_._498 or 1590_._326_._peg_._501

214. anteisopentadecanoyl-lipoteichoic acid synthesis (n=24), linked, glucose substituted (rxn10305_c), EC 2.4.1.52
   24 UDP-glucose + Anteisopentadecanoyllipoteichoic acid (n=24), linked, unsubstituted <-> 24 UDP + Anteisopentadecanoyllipoteichoic acid (n=24), linked, glucose substituted  (cytosol)
   Genes: 1590_._326_._peg_._1746 or 1590_._326_._peg_._1747 or 1590_._326_._peg_._1748 or 1590_._326_._peg_._2352

215. UDPglucosamine 4-epimerase (rxn02737_c), EC 5.1.3.16
   UDP-glucosamine <-> UDP-galactosamine  (cytosol)
   Genes: 1590_._326_._peg_._2009 or 1590_._326_._peg_._2096 or 1590_._326_._peg_._3125 or 1590_._326_._peg_._3416

216. Arbutin 6-phosphate glucohydrolase (rxn08025_c), EC 3.2.1.86
   H2O + Arbutin-6P <-> D-glucose-6-phosphate + Quinol  (cytosol)
   Genes: 1590_._326_._peg_._1118 or 1590_._326_._peg_._1119 or 1590_._326_._peg_._2126 or 1590_._326_._peg_._2129 or 1590_._326_._peg_._2130 or 1590_._326_._peg_._3039 or 1590_._326_._peg_._3269 or 1590_._326_._peg_._37 or 1590_._326_._peg_._576 or 1590_._326_._peg_._775

217. trehalose 6-phosphate:phosphate b-D-glucosyltransferase (rxn04020_c), EC 2.4.1.216
   Phosphate + Trehalose 6-phosphate <-> D-glucose-6-phosphate + beta-D-Glucose 1-phosphate  (cytosol)
   Genes: 1590_._326_._peg_._2750

218. 6-phospho-beta-glucosidase (rxn09992_c)
   H2O + Salicin-6P -> D-glucose-6-phosphate + Saligenin  (cytosol)
   Genes: 1590_._326_._peg_._1118 or 1590_._326_._peg_._1119 or 1590_._326_._peg_._2126 or 1590_._326_._peg_._2129 or 1590_._326_._peg_._2130 or 1590_._326_._peg_._3039 or 1590_._326_._peg_._3269 or 1590_._326_._peg_._37 or 1590_._326_._peg_._576 or 1590_._326_._peg_._775

219. citrate oxaloacetate-lyase (forming acetate from the pro-S carboxymethyl group of citrate) (rxn00265_c), EC 4.1.3.6
   Citrate <-> Acetate + Oxaloacetate  (cytosol)
   Genes: 1590_._326_._peg_._1018 or 1590_._326_._peg_._1019 or 1590_._326_._peg_._1017

220. ATP:erythritol 4-phosphotransferase (rxn01754_c), EC 2.7.1.27
   ATP + Phycite <-> ADP + D-Erythritol 4-phosphate  (cytosol)
   Genes: 1590_._326_._peg_._2986 or 1590_._326_._peg_._712

221. 3-Oxooctodecanoyl-ACP:malonyl-[acyl-carrier-protein] C-acyltransferase (decarboxylating) (rxn05460_c), EC 2.3.1.0
   hexadecanoyl-acp + Malonyl-acyl-carrierprotein- -> CO2 + ACP + 3-Oxooctodecanoyl-ACP  (cytosol)
   Genes: (1590_._326_._peg_._253 or 1590_._326_._peg_._822) and 1590_._326_._peg_._257

222. rxn04132 (rxn04132_c)
   H2O + 5-Hydroxyisourate -> CO2 + H+ + (R)-Allantoin  (cytosol)

223. L-Lactate dehydrogenase (menaquinone) (rxn08793_c), EC 1.1.2.3
   L-Lactate + Menaquinone 8 -> Pyruvate + Menaquinol 8  (cytosol)
   Genes: 1590_._326_._peg_._1012 or 1590_._326_._peg_._1200 or 1590_._326_._peg_._1311 or 1590_._326_._peg_._1709 or 1590_._326_._peg_._2212 or 1590_._326_._peg_._2969

224. anteisopentadecanoyl-lipoteichoic acid synthesis (n=24), unlinked, D-alanine substituted (rxn10323_c)
   24 ATP + 24 D-Alanine + Anteisopentadecanoyllipoteichoic acid (n=24), linked, unsubstituted -> 24 PPi + 24 AMP + 47 H+ + Anteisopentadecanoyllipoteichoic acid (n=24), linked, D-alanine substituted  (cytosol)
   Genes: 1590_._326_._peg_._2502

225. Se-Adenosylselenohomocysteine hydrolase (rxn03378_c), EC 3.3.1.1
   H2O + Se-Adenosylselenohomocysteine <-> Adenosine + Selenohomocysteine  (cytosol)
   Genes: 1590_._326_._peg_._244

226. L-Serine hydro-lyase (adding homocysteine) (rxn03380_c), EC 4.2.1.22
   L-Serine + Selenohomocysteine <-> H2O + Selenocystathionine  (cytosol)
   Genes: 1590_._326_._peg_._547

227. ATP:protein-L-histidine N(pi)-phosphotransferase (rxn06197_c), EC 2.7.13.1
   ATP + Protein histidine <-> ADP + H+ + Protein N-pros-phosphohistidine  (cytosol)
   Genes: 1590_._326_._peg_._1556 or 1590_._326_._peg_._2934 or 1590_._326_._peg_._517

228. isotetradecanoyl-lipoteichoic acid synthesis (n=24), linked, glucose substituted (rxn10303_c), EC 2.4.1.52
   24 UDP-glucose + Isotetradecanoyllipoteichoic acid (n=24), linked, unsubstituted <-> 24 UDP + Isotetradecanoyllipoteichoic acid (n=24), linked, glucose substituted  (cytosol)
   Genes: 1590_._326_._peg_._1746 or 1590_._326_._peg_._1747 or 1590_._326_._peg_._1748 or 1590_._326_._peg_._2352

229. CDP-diacylglycerol synthetase (n-C18:1) (rxn08312_c), EC 2.7.7.41
   CTP + 1,2-dioctadec-11-enoyl-sn-glycerol 3-phosphate <-> PPi + H+ + CDP-1,2-dioctadec-11-enoylglycerol  (cytosol)
   Genes: 1590_._326_._peg_._2532

230. rxn06750 (rxn06750_c), EC 2.4.99.8
   CMP-N-acetylneuraminate + GM2 <-> CMP + H+ + GD2  (cytosol)
   Genes: 1590_._326_._peg_._195

231. CDP-diacylglycerol synthetase (n-C16:0) (rxn08309_c), EC 2.7.7.41
   CTP + 1,2-dihexadecanoyl-sn-glycerol 3-phosphate <-> PPi + H+ + CDP-1,2-dihexadecanoylglycerol  (cytosol)
   Genes: 1590_._326_._peg_._2532

232. PPTT (rxn03892_c), EC 2.5.1.-, 2.5.1.33
   Isopentenyldiphosphate + pendp -> PPi + H+ + all-trans-Hexaprenyl diphosphate  (cytosol)
   Genes: (1590_._326_._peg_._1038 or 1590_._326_._peg_._981) or 1590_._326_._peg_._982

233. trans-hexaprenyltranstransferase (rxn03891_c), EC 2.5.1.-, 2.5.1.30
   Isopentenyldiphosphate + all-trans-Hexaprenyl diphosphate -> PPi + H+ + all-trans-Heptaprenyl diphosphate  (cytosol)
   Genes: (1590_._326_._peg_._1038 or 1590_._326_._peg_._981) and 1590_._326_._peg_._982

234. rxn12008 (rxn12008_c), EC 2.5.1.-
   Isopentenyldiphosphate + all-trans-Heptaprenyl diphosphate -> PPi + H+ + Farnesylfarnesylgeraniol  (cytosol)

235. 4-methyl-trans-pent-2-enoyl-ACP:NAD+ oxidoreductase (A-specific) (rxn05445_c), EC 1.3.1.0
   NADH + H+ + 4-methyl-trans-pent-2-enoyl-ACP -> NAD + 4-methyl-pentanoyl-ACP  (cytosol)
   Genes: 1590_._326_._peg_._263

236. 4-methyl-pentanoyl-ACP:malonyl-[acyl-carrier-protein] C-acyltransferase (decarboxylating) (rxn05413_c), EC 2.3.1.0
   Malonyl-acyl-carrierprotein- + 4-methyl-pentanoyl-ACP -> CO2 + ACP + 6-methyl-3-oxo-heptanoyl-ACP  (cytosol)
   Genes: (1590_._326_._peg_._253 or 1590_._326_._peg_._822) and 1590_._326_._peg_._257

237. 12-methyl-trans-tridec-2-enoyl-ACP:NAD+ oxidoreductase (A-specific) (rxn05449_c), EC 1.3.1.0
   NADH + H+ + 12-methyl-trans-tridec-2-enoyl-ACP -> NAD + 12-methyl-tridecanoyl-ACP  (cytosol)
   Genes: 1590_._326_._peg_._263

238. 12-methyl-tridecanoyl-ACP:malonyl-[acyl-carrier-protein] C-acyltransferase (decarboxylating) (rxn05429_c), EC 2.3.1.0
   Malonyl-acyl-carrierprotein- + 12-methyl-tridecanoyl-ACP -> CO2 + ACP + 14-methyl-3-oxo-pentadecanoyl-ACP  (cytosol)
   Genes: (1590_._326_._peg_._253 or 1590_._326_._peg_._822) and 1590_._326_._peg_._257

239. [Protein]-L-serine epimerase (rxn06870_c), EC 5.1.1.16
   Protein serine <-> [Protein]-D-serine  (cytosol)
   Genes: 1590_._326_._peg_._1580

240. ADP:D-ribose-5-phosphate adenylyltransferase (rxn00773_c), EC 2.7.7.35
   ADP + ribose-5-phosphate <-> Phosphate + ADPribose  (cytosol)
   Genes: 1590_._326_._peg_._1711 or 1590_._326_._peg_._558

241. CMP-N-acetylneuraminate:alpha-N-acetylneuraminyl-2,3-beta-D-galactoside alpha-2,8-N-acetylneuraminyltransferase (rxn06728_c), EC 2.4.99.8
   CMP-N-acetylneuraminate + alpha-N-Acetylneuraminyl-2,3-beta-D-galactosyl-R <-> CMP + H+ + alpha-N-Acetylneuraminyl-2,8-alpha-N-acetylneuraminyl-2,3-beta-D- galactosyl-R  (cytosol)
   Genes: 1590_._326_._peg_._195

242. isohexadecanoyl-lipoteichoic acid synthesis (n=24), linked, glucose substituted (rxn10306_c), EC 2.4.1.52
   24 UDP-glucose + Isohexadecanoyllipoteichoic acid (n=24), linked, unsubstituted <-> 24 UDP + Isohexadecanoyllipoteichoic acid (n=24), linked, glucose substituted  (cytosol)
   Genes: 1590_._326_._peg_._1746 or 1590_._326_._peg_._1747 or 1590_._326_._peg_._1748 or 1590_._326_._peg_._2352

243. Lysolecithin 2,3-acylmutase (rxn02391_c), EC 5.4.1.1
   3-Lysolecithin <-> 2-Lysolecithin  (cytosol)
   Genes: 1590_._326_._peg_._699

244. ADP:alpha-D-aldose-1-phosphate adenylyltransferase (rxn06322_c), EC 2.7.7.36
   ADP + beta-L-Aldose 1-phosphate <-> Phosphate + H+ + ADP-aldose  (cytosol)
   Genes: 1590_._326_._peg_._18

245. isopentadecanoyl-phosphatidate cytidylyltransferase (rxn10223_c), EC 2.7.7.41
   CTP + 1,2-diisopentadecanoyl-sn-glycerol 3-phosphate <-> PPi + H+ + CDP-1,2-diisopentadecanoylglycerol  (cytosol)
   Genes: 1590_._326_._peg_._2532

246. Dihydrolipoamide:NAD+ oxidoreductase (rxn01241_c), EC 1.8.1.4
   NAD + Dihydrolipoamide <-> NADH + H+ + Lipoamide  (cytosol)
   Genes: 1590_._326_._peg_._3454

247. 2-oxoglutarate:[dihydrolipoyllysine-residue succinyltransferase]-lipoyllysine 2-oxidoreductase (decarboxylating, acceptor-succinylating) (rxn01243_c), EC 1.2.4.2
   2-Oxoglutarate + H+ + Lipoamide <-> CO2 + S-Succinyldihydrolipoamide  (cytosol)
   Genes: 1590_._326_._peg_._1948

248. 6-phospho-beta-D-glucosyl-(1->4)-D-glucose 6-phosphoglucohydrolase (rxn00608_c), EC 3.2.1.86
   H2O + cellobiose 6-phoshate -> D-Glucose + D-glucose-6-phosphate  (cytosol)
   Genes: (1590_._326_._peg_._1118 or 1590_._326_._peg_._1119 or 1590_._326_._peg_._2126 or 1590_._326_._peg_._2129 or 1590_._326_._peg_._2130 or 1590_._326_._peg_._3039 or 1590_._326_._peg_._3269 or 1590_._326_._peg_._37 or 1590_._326_._peg_._576 or 1590_._326_._peg_._775) or (1590_._326_._peg_._1118 or 1590_._326_._peg_._1119 or 1590_._326_._peg_._2126 or 1590_._326_._peg_._2129 or 1590_._326_._peg_._2130 or 1590_._326_._peg_._3039 or 1590_._326_._peg_._3269 or 1590_._326_._peg_._37 or 1590_._326_._peg_._576 or 1590_._326_._peg_._775)

249. 8-methyl-trans-non-2-enoyl-ACP:NAD+ oxidoreductase (A-specific) (rxn05447_c), EC 1.3.1.0
   NADH + H+ + 8-methyl-trans-non-2-enoyl-ACP -> NAD + 8-methyl-nonanoyl-ACP  (cytosol)
   Genes: 1590_._326_._peg_._263

250. 8-methyl-nonanoyl-ACP:malonyl-[acyl-carrier-protein] C-acyltransferase (decarboxylating) (rxn05421_c), EC 2.3.1.0
   Malonyl-acyl-carrierprotein- + 8-methyl-nonanoyl-ACP -> CO2 + ACP + 10-methyl-3-oxo-undecanoyl-ACP  (cytosol)
   Genes: (1590_._326_._peg_._253 or 1590_._326_._peg_._822) and 1590_._326_._peg_._257

251. Undecaprenyl-diphospho-N-acetylmuramoyl-(N-acetylglucosamine)- (rxn03409_c), EC 6.3.1.2
   ATP + NH3 + Undecaprenyl-diphospho-N-acetylmuramoyl--N-acetylglucosamine-L-ala-D-glu-meso-2-6-diaminopimeloyl-D-ala-D-ala -> ADP + Phosphate + H+ + Undecaprenyl-diphospho-N-acetylmuramoyl-(N-acetylglucosamine)-L-alanyl-D-glutaminyl-meso-2,6-diaminopimeloyl-D-alanyl-D-alanine  (cytosol)
   Genes: 1590_._326_._peg_._176

252. CDP-glycerol:poly(glycerophosphate) glycerophosphotransferase (rxn10192_c), EC 2.7.8.12
   45 CDPglycerol + N-Acetyl-beta-D-mannosaminyl-1,4-N-acetyl-D- glucosaminyldiphosphoundecaprenol <-> 45 CMP + 45 H+ + Prenol-45n teichoic acid  (cytosol)
   Genes: 1590_._326_._peg_._560

253. Poly(glycerol-phosphate) alpha-glucosyltransferase (rxn10193_c), EC 2.4.1.52
   45 UDP-glucose + Prenol-45n teichoic acid <-> 45 UDP + Prenol-45n teichoic acid-glucose substituted  (cytosol)
   Genes: 1590_._326_._peg_._1746 or 1590_._326_._peg_._1747 or 1590_._326_._peg_._1748 or 1590_._326_._peg_._2352

254. D-alanine-poly(phosphoribitol) ligase (rxn10191_c), EC 6.1.1.13
   45 ATP + 45 D-Alanine + Prenol-45n teichoic acid -> 45 PPi + 45 AMP + 90 H+ + Prenol-45n teichoic acid-alanine substituted  (cytosol)
   Genes: 1590_._326_._peg_._2502 and 1590_._326_._peg_._2504 and 1590_._326_._peg_._2505

255. adenylate kinase (Inorganic triphosphate) (rxn10052_c)
   AMP + Triphosphate <-> ADP + PPi  (cytosol)
   Genes: 1590_._326_._peg_._451

256. rxn04133 (rxn04133_c)
   H2O + 5-Hydroxyisourate -> CO2 + H+ + Allantoin  (cytosol)

257. Acetamide amidohydrolase (rxn00231_c), EC 3.5.1.4
   H2O + Acetamide -> NH3 + Acetate  (cytosol)
   Genes: 1590_._326_._peg_._3031

258. hydrogen peroxide reductase (thioredoxin) (rxn09296_c), EC 1.11.1.-
   H2O2 + trdrd -> 2 H2O + trdox  (cytosol)
   Genes: Thioredoxin or Thioredoxin or Thioredoxin

259. trans-Octodec-2-enoyl-ACP:NAD+ oxidoreductase (A-specific) (rxn05464_c), EC 1.3.1.0
   NADH + H+ + trans-Octodec-2-enoyl-ACP -> NAD + Octodecanoyl-ACP  (cytosol)
   Genes: 1590_._326_._peg_._263

260. rxn06759 (rxn06759_c), EC 2.4.99.8
   CMP-N-acetylneuraminate + GM1 <-> CMP + H+ + GD1b  (cytosol)
   Genes: 1590_._326_._peg_._195

261. CDP-diacylglycerol synthetase (n-C14:0) (rxn08307_c), EC 2.7.7.41
   CTP + 1,2-ditetradecanoyl-sn-glycerol 3-phosphate <-> PPi + H+ + CDP-1,2-ditetradecanoylglycerol  (cytosol)
   Genes: 1590_._326_._peg_._2532

262. 2-dehydropantoate formaldehyde-lyase (3-methyl-2-oxobutanoate-forming) (rxn00905_c), EC 2.1.2.11, 4.1.2.12
   2-Dehydropantoate <-> Formaldehyde + 3-Methyl-2-oxobutanoate  (cytosol)
   Genes: 1590_._326_._peg_._1065

263. formaldehyde:NAD+ oxidoreductase (mycothiol-formylating) (rxn03618_c), EC 1.2.1.-, 1.2.1.66
   NAD + Formaldehyde + Mycothiol <-> NADH + H+ + S-Formylmycothiol  (cytosol)
   Genes: 1590_._326_._peg_._1436

264. rxn11584 (rxn11584_c), EC 3.1.8.1
   H2O + Aryl dialkyl phosphate <-> H+ + Phenol + Dialkyl phosphate  (cytosol)
   Genes: 1590_._326_._peg_._3127

265. Squalene epoxidase, endoplasmic reticular (NAD) (rxn13399_c)
   H2O + NAD + Squalene 2,3-oxide -> NADH + O2 + H+ + Supraene  (cytosol)

266. Adenosine 3',5'-bisphosphate 3'-phosphohydrolase (rxn00137_c), EC 3.1.3.7
   H2O + Adenosine 3-5-bisphosphate -> Phosphate + AMP  (cytosol)

267. Lysophospholipase L2 (2-acylglycerophosphoethanolamine, n-C18:0) (rxn08843_c), EC 3.1.1.5
   H+ + Glycerophosphoethanolamine + ocdca -> H2O + 2-Acyl-sn-glycero-3-phosphoethanolamine (n-C18:0)  (cytosol)

268. Phospholipase A1 (phosphatidylethanolamine, n-C18:0) (periplasm) (rxn09135_c), EC 3.1.1.32
   H+ + ocdca + 2-Acyl-sn-glycero-3-phosphoethanolamine (n-C18:0) -> H2O + phosphatidylethanolamine dioctadecanoyl  (cytosol)

269. 2-octaprenyl-6-methoxyphenol hydroxylase (rxn12224_c)
   O2 + 2-Octaprenyl-6-methoxyphenol -> H2O + 2-Octaprenyl-6-methoxy-1,4-benzoquinone  (cytosol)

270. TECA4S (rxn10197_c)
   H2O + 30 UDP-glucose + 30 UDP-N-acetyl-D-galactosamine -> 30 UDP + 30 H+ + 30 UMP + tcam  (cytosol)

271. Lysophospholipase L1 (2-acylglycerophosphoglycerol, n-C18:0) (periplasm) (rxn08815_c), EC 3.1.1.5
   H+ + ocdca + Glycerophosphoglycerol -> H2O + 1-Acyl-sn-glycero-3-phosphoglycerol octadecanoyl  (cytosol)

272. Phospholipase A2 (phosphatidylglycerol, n-C18:0) (periplasm) (rxn09163_c), EC 3.1.1.4
   H+ + ocdca + 1-Acyl-sn-glycero-3-phosphoglycerol octadecanoyl -> H2O + Phosphatidylglycerol dioctadecanoyl  (cytosol)

273. stearoyl-cardiolipin synthase (rxn10336_c)
   2 Phosphatidylglycerol dioctadecanoyl -> Glycerol + Stearoylcardiolipin (B. subtilis)  (cytosol)

274. 2-octaprenylphenol hydroxylase (rxn12225_c)
   O2 + 2 2-Octaprenylphenol -> 2 2-Octaprenyl-6-hydroxyphenol  (cytosol)

275. Methyltransferase (rxn11944_c), EC 2.1.1.-
   S-Adenosyl-L-methionine + Tetrahydropteroyltri-L-glutamate -> S-Adenosyl-homocysteine + H+ + 5-Methyltetrahydropteroyltri-L-glutamate  (cytosol)
   Genes: 1590_._326_._peg_._16 or 1590_._326_._peg_._974

276. S-Adenosyl-L-methionine:unsaturated-phospholipid methyltransferase (methenylating) (rxn06372_c), EC 2.1.1.16
   S-Adenosyl-L-methionine + Phospholipid olefinic fatty acid <-> S-Adenosyl-homocysteine + H+ + Phospholipid methylene fatty acid  (cytosol)
   Genes: 1590_._326_._peg_._2055

277. S-adenosylmethione:2-demthylmenaquinone methyltransferase (menaquinone 7) (rxn13661_c)
   S-Adenosyl-homocysteine + H+ + Menaquinone 7 -> S-Adenosyl-L-methionine + 2dmmq7  (cytosol)

278. 1,4-dihydroxy-2-naphthoate octaprenyltransferase (rxn05267_c)
   NADH + CO2 + PPi + H+ + 2dmmq7 -> NAD + 1-4-Dihydroxy-2-naphthoate + all-trans-Heptaprenyl diphosphate  (cytosol)

279. ADP:alpha-D-aldose-1-phosphate adenylyltransferase (rxn12158_c), EC 2.7.7.36
   ADP + Glucose-1-phosphate <-> Phosphate + ADPglucose  (cytosol)
   Genes: 1590_._326_._peg_._18

280. glycogen synthase (ADPGlc) (rxn08615_c), EC 2.4.1.21
   ADPglucose + glycogen(n-1) <-> ADP + Glycogen  (cytosol)
   Genes: 1590_._326_._peg_._2742

281. 1,4-alpha-glucan-branching enzyme (rxn05740_c)
   Phosphate + Glycogen <-> Glucose-1-phosphate + glycogen(n-1)  (cytosol)
   Genes: 1590_._326_._peg_._2743 or 1590_._326_._peg_._2744

282. biotin-carboxyl-carrier-protein:carbon-dioxide ligase (ADP-forming) (rxn06672_c), EC 6.3.4.14
   ATP + H2CO3 + Holo-[carboxylase] <-> ADP + Phosphate + H+ + Carboxybiotin-carboxyl-carrier protein  (cytosol)
   Genes: (1590_._326_._peg_._260 or 1590_._326_._peg_._824) and (1590_._326_._peg_._2959 or 1590_._326_._peg_._730)

283. Acetyl-CoA:carbon-dioxide ligase (ADP-forming) (rxn06673_c), EC 6.4.1.2
   Acetyl-CoA + Carboxybiotin-carboxyl-carrier protein -> Malonyl-CoA + Holo-[carboxylase]  (cytosol)
   Genes: (1590_._326_._peg_._261 or 1590_._326_._peg_._825) and (1590_._326_._peg_._262 or 1590_._326_._peg_._826)